A KEGG organism pathway
Organism: Serratia ureilytica (Prokaryotes > Bacteria > Enterobacteria > Serratia) (part 3 of 3)
The steps and any description are KEGG's general ones. This genome's genes are matched to them by orthology.

[Further reactions]
N-Acetyl-L-glutamate 5-semialdehyde <=> N-Acetyl-L-glutamate 5-phosphate. N-Acetyl-L-glutamate 5-semialdehyde + Orthophosphate + NADP+ <=> N-Acetyl-L-glutamate 5-phosphate + NADPH + H+ (R03443, EC 1.2.1.38). Catalysed by N-acetyl-gamma-glutamyl-phosphate reductase: argC (J0X03_00460).
L-Ornithine <=> Putrescine. L-Ornithine <=> Putrescine + CO2 (R00670, EC 4.1.1.17). Catalysed by ornithine decarboxylase: speF (J0X03_03170), speF (J0X03_21705).
S-Adenosylmethioninamine + Putrescine <=> Spermidine. S-Adenosylmethioninamine + Putrescine <=> 5'-Methylthioadenosine + Spermidine (R01920, EC 2.5.1.16). Catalysed by spermidine synthase: speE (J0X03_03355).
sn-Glycerol 3-phosphate <=> Glycerone phosphate. sn-Glycerol 3-phosphate + NAD+ <=> Glycerone phosphate + NADH + H+ (R00842, EC 1.1.1.94). Catalysed by glycerol-3-phosphate dehydrogenase (NAD(P)+): gpsA (J0X03_00285).
sn-Glycerol 3-phosphate <=> Glycerone phosphate. sn-Glycerol 3-phosphate + NADP+ <=> Glycerone phosphate + NADPH + H+ (R00844, EC 1.1.1.94). Catalysed by glycerol-3-phosphate dehydrogenase (NAD(P)+): gpsA.
sn-Glycerol 3-phosphate <=> Glycerone phosphate. sn-Glycerol 3-phosphate + FAD <=> Glycerone phosphate + FADH2 (R00848, EC 1.1.5.3). Catalysed by glycerol-3-phosphate dehydrogenase: glpD (J0X03_01070), J0X03_11525; glycerol-3-phosphate dehydrogenase subunit B: glpB (J0X03_23025); glycerol-3-phosphate dehydrogenase subunit C: glpC (J0X03_23020).
sn-Glycerol 3-phosphate <=> 1-Acyl-sn-glycerol 3-phosphate. sn-Glycerol 3-phosphate + Acyl-CoA <=> 1-Acyl-sn-glycerol 3-phosphate + CoA (R00851, EC 2.3.1.15). Catalysed by glycerol-3-phosphate O-acyltransferase: plsB (J0X03_01970).
sn-Glycerol 3-phosphate <=> 1-Acyl-sn-glycerol 3-phosphate. Acyl phosphate + sn-Glycerol 3-phosphate <=> 1-Acyl-sn-glycerol 3-phosphate + Orthophosphate (R12241, EC 2.3.1.275). Catalysed by acyl phosphate:glycerol-3-phosphate acyltransferase: plsY (J0X03_02820).
D-Ribulose 5-phosphate <=> D-Xylulose 5-phosphate (R01529, EC 5.1.3.1). Catalysed by ribulose-phosphate 3-epimerase: rpe (J0X03_01300).
2-Polyprenyl-6-methoxyphenol <=> 2-Polyprenyl-6-methoxy-1,4-benzoquinone. 2-Polyprenyl-6-methoxyphenol + Oxygen <=> 2-Polyprenyl-6-methoxy-1,4-benzoquinone + H2O (R08773, EC 1.14.13.-). Catalysed by 2-octaprenyl-6-methoxyphenol hydroxylase: ubiH.
2-Polyprenyl-6-methoxy-1,4-benzoquinone <=> 2-Polyprenyl-3-methyl-6-methoxy-1,4-benzoquinone. 2-Polyprenyl-6-methoxy-1,4-benzoquinone + S-Adenosyl-L-methionine <=> 2-Polyprenyl-3-methyl-6-methoxy-1,4-benzoquinone + S-Adenosyl-L-homocysteine (R08774). Catalysed by demethylmenaquinone methyltransferase / 2-methoxy-6-polyprenyl-1,4-benzoquinol methylase: ubiE.
2-Polyprenyl-3-methyl-6-methoxy-1,4-benzoquinone <=> 2-Polyprenyl-3-methyl-5-hydroxy-6-methoxy-1,4-benzoquinone. 2-Polyprenyl-3-methyl-6-methoxy-1,4-benzoquinone + Reduced acceptor + Oxygen <=> 2-Polyprenyl-3-methyl-5-hydroxy-6-methoxy-1,4-benzoquinone + Acceptor + H2O (R08775, EC 1.14.13.-). Catalysed by 3-demethoxyubiquinol 3-hydroxylase: ubiF.
D-Fructose 6-phosphate <=> D-Fructose 1,6-bisphosphate. ATP + D-Fructose 6-phosphate <=> ADP + D-Fructose 1,6-bisphosphate (R00756, EC 2.7.1.11). Catalysed by 6-phosphofructokinase 1: pfkA (J0X03_00330).
D-Fructose 1,6-bisphosphate <=> Glycerone phosphate + D-Glyceraldehyde 3-phosphate (R01068, EC 4.1.2.13). Catalysed by fructose-bisphosphate aldolase, class II: fbaA (J0X03_03660); fructose-bisphosphate aldolase, class I: fbaB (J0X03_05525).
D-Glyceraldehyde 3-phosphate <=> Glycerone phosphate (R01015, EC 5.3.1.1). Catalysed by triosephosphate isomerase (TIM): tpiA (J0X03_00340).
D-Glyceraldehyde 3-phosphate <=> 3-Phospho-D-glyceroyl phosphate. D-Glyceraldehyde 3-phosphate + Orthophosphate + NAD+ <=> 3-Phospho-D-glyceroyl phosphate + NADH + H+ (R01061, EC 1.2.1.12). Catalysed by glyceraldehyde 3-phosphate dehydrogenase (phosphorylating): gap (J0X03_08095), gapA (J0X03_10250).
D-Glyceraldehyde 3-phosphate + D-Fructose 6-phosphate <=> D-Erythrose 4-phosphate + D-Xylulose 5-phosphate. D-Fructose 6-phosphate + D-Glyceraldehyde 3-phosphate <=> D-Erythrose 4-phosphate + D-Xylulose 5-phosphate (R01067, EC 2.2.1.1). Catalysed by transketolase: tkt (J0X03_03590), tkt (J0X03_06010), J0X03_06900, J0X03_06905.
D-Glyceraldehyde 3-phosphate + Sedoheptulose 7-phosphate <=> D-Xylulose 5-phosphate + D-Ribose 5-phosphate. Sedoheptulose 7-phosphate + D-Glyceraldehyde 3-phosphate <=> D-Ribose 5-phosphate + D-Xylulose 5-phosphate (R01641, EC 2.2.1.1). Catalysed by transketolase: tkt, J0X03_06900, J0X03_06905.
D-Ribose 5-phosphate <=> 5-Phospho-alpha-D-ribose 1-diphosphate. ATP + D-Ribose 5-phosphate <=> AMP + 5-Phospho-alpha-D-ribose 1-diphosphate (R01049, EC 2.7.6.1). Catalysed by ribose-phosphate pyrophosphokinase: prs (J0X03_13930).
D-Ribose 5-phosphate <=> D-Ribulose 5-phosphate (R01056, EC 5.3.1.6). Catalysed by ribose 5-phosphate isomerase A: rpiA (J0X03_03720); ribose 5-phosphate isomerase B: rpiB (J0X03_06020).
D-Glyceraldehyde 3-phosphate + Sedoheptulose 7-phosphate <=> D-Erythrose 4-phosphate + D-Fructose 6-phosphate. Sedoheptulose 7-phosphate + D-Glyceraldehyde 3-phosphate <=> D-Erythrose 4-phosphate + D-Fructose 6-phosphate (R08575, EC 2.2.1.2). Catalysed by transaldolase: tal (J0X03_06015), tal (J0X03_20725).
D-Fructose 6-phosphate <=> D-Fructose 1,6-bisphosphate. D-Fructose 1,6-bisphosphate + H2O <=> D-Fructose 6-phosphate + Orthophosphate (R00762, EC 3.1.3.11). Catalysed by fructose-1,6-bisphosphatase II: glpX (J0X03_00370); fructose-1,6-bisphosphatase I: fbp (J0X03_21950).
2-Oxoadipate <=> Glutaryl-CoA. 2-Oxoadipate + CoA + NAD+ <=> Glutaryl-CoA + CO2 + NADH + H+ (R01933, EC 1.2.1.-). Catalysed by dihydrolipoyl dehydrogenase: J0X03_00485, lpdA; 2-oxoglutarate dehydrogenase E2 component (dihydrolipoamide succinyltransferase): odhB.
Indole <=> L-Tryptophan. L-Serine + Indole <=> L-Tryptophan + H2O (R00674, EC 4.2.1.20). Catalysed by tryptophan synthase alpha chain: trpA; tryptophan synthase beta chain: trpB.
S-Adenosyl-L-methionine <=> S-Adenosylmethioninamine. S-Adenosyl-L-methionine + H+ <=> S-Adenosylmethioninamine + CO2 (R00178, EC 4.1.1.50). Catalysed by S-adenosylmethionine decarboxylase: speD (J0X03_03350).
Shikimate <=> 3-Dehydroshikimate. Shikimate + PQQ <=> 3-Dehydroshikimate + PQQH2 (R02415, EC 1.1.5.8). Catalysed by quinate dehydrogenase (quinone): J0X03_07960, J0X03_11975.
Urea <=> Urea-1-carboxylate. ATP + Urea + HCO3- <=> ADP + Orthophosphate + Urea-1-carboxylate (R00774, EC 6.3.4.6). Catalysed by urea/guanidine carboxylase: uca (J0X03_16790).
Urea-1-carboxylate <=> CO2. Urea-1-carboxylate + H2O <=> 2 CO2 + 2 Ammonia (R00005, EC 3.5.1.54). Catalysed by allophanate hydrolase: atzF (J0X03_16795).
L-Arginine <=> Agmatine. L-Arginine <=> Agmatine + CO2 (R00566, EC 4.1.1.19). Catalysed by arginine decarboxylase: speA (J0X03_03495).
Agmatine <=> Putrescine. Agmatine + H2O <=> Putrescine + Urea (R01157, EC 3.5.3.11). Catalysed by agmatinase: speB (J0X03_03500).
Agmatine <=> N-Carbamoylputrescine. Agmatine + H2O <=> N-Carbamoylputrescine + Ammonia (R01416, EC 3.5.3.12). Catalysed by agmatine deiminase: J0X03_11555.
Prephenate <=> 3-(4-Hydroxyphenyl)pyruvate. Prephenate + NAD+ <=> 3-(4-Hydroxyphenyl)pyruvate + CO2 + NADH + H+ (R01728, EC 1.3.1.12). Catalysed by chorismate mutase / prephenate dehydrogenase: tyrA.
Isocitrate <=> Oxalosuccinate. Isocitrate + NADP+ <=> Oxalosuccinate + NADPH + H+ (R01899, EC 1.1.1.42). Catalysed by isocitrate dehydrogenase: icd (J0X03_13725).
Oxalosuccinate <=> 2-Oxoglutarate. Oxalosuccinate <=> 2-Oxoglutarate + CO2 (R00268, EC 1.1.1.42). Catalysed by isocitrate dehydrogenase: icd.
(S)-Malate <=> Oxaloacetate. (S)-Malate + Quinone <=> Oxaloacetate + Hydroquinone (R00361, EC 1.1.5.4). Catalysed by malate dehydrogenase (quinone): J0X03_16195.
(S)-Malate <=> Fumarate. (S)-Malate <=> Fumarate + H2O (R01082, EC 4.2.1.2). Catalysed by fumarate hydratase, class I: J0X03_03280; fumarate hydratase, class II: fumC (J0X03_12545).
D-Glucose 1-phosphate <=> alpha-D-Glucose 6-phosphate (R00959, EC 5.4.2.2). Catalysed by phosphoglucomutase: pgm (J0X03_17810).
alpha-D-Glucose 6-phosphate <=> beta-D-Glucose 6-phosphate (R02739, EC 5.1.3.15, 5.3.1.9). Catalysed by glucose-6-phosphate 1-epimerase: J0X03_10245; glucose-6-phosphate isomerase: pgi (J0X03_01895).
beta-D-Glucose 6-phosphate <=> D-Glucono-1,5-lactone 6-phosphate. beta-D-Glucose 6-phosphate + NADP+ <=> D-Glucono-1,5-lactone 6-phosphate + NADPH + H+ (R02736, EC 1.1.1.363, 1.1.1.49). Catalysed by glucose-6-phosphate 1-dehydrogenase: zwf (J0X03_10060).
D-Glucono-1,5-lactone 6-phosphate <=> 6-Phospho-D-gluconate. D-Glucono-1,5-lactone 6-phosphate + H2O <=> 6-Phospho-D-gluconate (R02035, EC 3.1.1.31). Catalysed by 6-phosphogluconolactonase: J0X03_02410, J0X03_03145, pgl (J0X03_17420).
6-Phospho-D-gluconate <=> D-Ribulose 5-phosphate. 6-Phospho-D-gluconate + NADP+ <=> D-Ribulose 5-phosphate + CO2 + NADPH + H+ (R01528, EC 1.1.1.44). Catalysed by 6-phosphogluconate dehydrogenase: gndA (J0X03_15785).
6-Phospho-D-gluconate <=> D-Ribulose 5-phosphate. 6-Phospho-D-gluconate + NAD+ <=> D-Ribulose 5-phosphate + CO2 + NADH + H+ (R10221, EC 1.1.1.343). Catalysed by 6-phosphogluconate dehydrogenase: gndA.
beta-D-Glucose 6-phosphate <=> D-Glucono-1,5-lactone 6-phosphate. beta-D-Glucose 6-phosphate + NAD+ <=> D-Glucono-1,5-lactone 6-phosphate + NADH + H+ (R10907, EC 1.1.1.363). Catalysed by glucose-6-phosphate 1-dehydrogenase: zwf.
alpha-D-Glucose 6-phosphate <=> beta-D-Fructose 6-phosphate (R02740, EC 5.3.1.9). Catalysed by glucose-6-phosphate isomerase: pgi.
alpha-D-Glucose 6-phosphate <=> D-Fructose 6-phosphate (R13199, EC 5.3.1.9). Catalysed by glucose-6-phosphate isomerase: pgi.
D-Glucose 1-phosphate <=> D-Glucose 6-phosphate (R08639, EC 5.4.2.2). Catalysed by phosphoglucomutase: pgm.
D-Glucose 6-phosphate <=> D-Glucose. ATP + D-Glucose <=> ADP + D-Glucose 6-phosphate (R00299, EC 2.7.1.2). Catalysed by glucokinase: glk (J0X03_06400).
D-Gluconic acid <=> 6-Phospho-D-gluconate. ATP + D-Gluconic acid <=> ADP + 6-Phospho-D-gluconate (R01737, EC 2.7.1.12). Catalysed by gluconokinase: gntK (J0X03_01020), gntK (J0X03_01820).
D-Glucose <=> D-Glucono-1,5-lactone. D-Glucose + Ubiquinone <=> D-Glucono-1,5-lactone + Ubiquinol (R06620, EC 1.1.5.2). Catalysed by quinoprotein glucose dehydrogenase: J0X03_08435.
D-Glucose 6-phosphate <=> D-Fructose 6-phosphate (R00771, EC 5.3.1.9). Catalysed by glucose-6-phosphate isomerase: pgi.
1D-myo-Inositol 3-phosphate <=> myo-Inositol. 1D-myo-Inositol 3-phosphate + H2O <=> myo-Inositol + Orthophosphate (R01187, EC 3.1.3.25). Catalysed by myo-inositol-1(or 4)-monophosphatase: suhB (J0X03_05235), J0X03_11385.
myo-Inositol <=> 2,4,6/3,5-Pentahydroxycyclohexanone. myo-Inositol + NAD+ <=> 2,4,6/3,5-Pentahydroxycyclohexanone + NADH + H+ (R01183, EC 1.1.1.18). Catalysed by myo-inositol 2-dehydrogenase / D-chiro-inositol 1-dehydrogenase: J0X03_00980.
Starch <=> D-Glucose 1-phosphate. Starch + Orthophosphate <=> Amylose + D-Glucose 1-phosphate (R02111, EC 2.4.1.1). Catalysed by glycogen phosphorylase: glgP (J0X03_01065), malP (J0X03_01135); 4-alpha-glucanotransferase: malQ (J0X03_01140).
Starch <=> Maltose + Dextrin. Starch <=> Dextrin + Maltose (R02112, EC 3.2.1.1). Catalysed by alpha-amylase: amyA (J0X03_16920).
Maltodextrin <=> Maltose. Maltodextrin + H2O <=> Maltose (R11262, EC 3.2.1.1). Catalysed by alpha-amylase: amyA.
L-Homoserine <=> O-Succinyl-L-homoserine. Succinyl-CoA + L-Homoserine <=> CoA + O-Succinyl-L-homoserine (R01777, EC 2.3.1.46). Catalysed by homoserine O-succinyltransferase/O-acetyltransferase: metA (J0X03_01785).
O-Succinyl-L-homoserine <=> Succinate + L-Cystathionine. O-Succinyl-L-homoserine + L-Cysteine <=> L-Cystathionine + Succinate (R03260, EC 2.5.1.48). Catalysed by cystathionine gamma-synthase: metB (J0X03_00435).
Succinate <=> Succinyl-CoA. ATP + Succinate + CoA <=> ADP + Orthophosphate + Succinyl-CoA (R00405, EC 6.2.1.5). Catalysed by succinyl-CoA synthetase alpha subunit: sucD (J0X03_17665); succinyl-CoA synthetase beta subunit: sucC (J0X03_17670).
Succinate <=> Fumarate. Quinone + Succinate <=> Hydroquinone + Fumarate (R02164, EC 1.3.5.1). Catalysed by succinate dehydrogenase flavoprotein subunit: sdhA (J0X03_17690); succinate dehydrogenase iron-sulfur subunit: J0X03_17685; succinate dehydrogenase cytochrome b subunit: sdhC (J0X03_17700); succinate dehydrogenase membrane anchor subunit: sdhD (J0X03_17695); succinate dehydrogenase flavoprotein subunit: frdA (J0X03_22200); succinate dehydrogenase iron-sulfur subunit: J0X03_22205; succinate dehydrogenase subunit C: frdC (J0X03_22210); succinate dehydrogenase subunit D: frdD (J0X03_22215).
L-Threonine <=> Glycine. L-Threonine <=> Glycine + Acetaldehyde (R00751, EC 4.1.2.48). Catalysed by threonine aldolase: ltaE (J0X03_15405).
L-Threonine <=> 2-Oxobutanoate. L-Threonine <=> 2-Oxobutanoate + Ammonia (R00996, EC 4.3.1.19). Catalysed by threonine dehydratase: ilvA, J0X03_23780.
Fe-coproporphyrin III <=> Coproporphyrin III. Fe-coproporphyrin III + 2 H+ <=> Coproporphyrin III + Fe2+ (R11329, EC 4.99.1.9). Catalysed by protoporphyrin/coproporphyrin ferrochelatase: hemH.
Aminofructose 6-phosphate <=> Iminoerythrose 4-phosphate. Aminofructose 6-phosphate + D-Ribose 5-phosphate <=> Iminoerythrose 4-phosphate + Sedoheptulose 7-phosphate (R06590, EC 2.2.1.1). Catalysed by transketolase: tkt, J0X03_06900, J0X03_06905.
AMP <=> ADP. ATP + AMP <=> 2 ADP (R00127, EC 2.7.4.3). Catalysed by adenylate kinase: adk (J0X03_18440).
IMP <=> 1-(5'-Phosphoribosyl)-5-formamido-4-imidazolecarboxamide. IMP + H2O <=> 1-(5'-Phosphoribosyl)-5-formamido-4-imidazolecarboxamide (R01127, EC 3.5.4.10). Catalysed by phosphoribosylaminoimidazolecarboxamide formyltransferase / IMP cyclohydrolase: purH (J0X03_22515).
IMP <=> Xanthosine 5'-phosphate. IMP + NAD+ + H2O <=> Xanthosine 5'-phosphate + NADH + H+ (R01130, EC 1.1.1.205). Catalysed by IMP dehydrogenase: guaB (J0X03_05380).
Xanthosine 5'-phosphate <=> Xanthine. Xanthosine 5'-phosphate + Diphosphate <=> Xanthine + 5-Phospho-alpha-D-ribose 1-diphosphate (R02142, EC 2.4.2.22, 2.4.2.8). Catalysed by hypoxanthine phosphoribosyltransferase: hpt (J0X03_03370); xanthine phosphoribosyltransferase: gpt (J0X03_19320).
Xanthosine 5'-phosphate <=> Xanthosine. Xanthosine 5'-phosphate + H2O <=> Xanthosine + Orthophosphate (R02719, EC 3.1.3.5). Catalysed by 5'-nucleotidase: J0X03_17880; 5'/3'-nucleotidase: surE (J0X03_20070); 5'-nucleotidase / UDP-sugar diphosphatase: J0X03_18400.
Xanthosine <=> Xanthine. Xanthosine + Orthophosphate <=> Xanthine + alpha-D-Ribose 1-phosphate (R02297, EC 2.4.2.1). Catalysed by purine-nucleoside phosphorylase: xapA (J0X03_02980); purine-nucleoside phosphorylase: deoD (J0X03_20860); purine/pyrimidine-nucleoside phosphorylase: ppnP (J0X03_18990).
L-Asparagine <=> L-Aspartate. ATP + L-Aspartate + Ammonia <=> AMP + Diphosphate + L-Asparagine (R00483, EC 6.3.1.1). Catalysed by aspartate--ammonia ligase: J0X03_24005.
L-Asparagine <=> L-Aspartate. L-Asparagine + H2O <=> L-Aspartate + Ammonia (R00485, EC 3.5.1.1). Catalysed by L-asparaginase: ansA (J0X03_10275), ansB (J0X03_15260); L-asparaginase / beta-aspartyl-peptidase: J0X03_16095.
Sulfate <=> Adenylyl sulfate. ATP + Sulfate <=> Diphosphate + Adenylyl sulfate (R00529, EC 2.7.7.4). Catalysed by sulfate adenylyltransferase subunit 1: cysN (J0X03_20120); sulfate adenylyltransferase subunit 2: cysD (J0X03_20125).
L-Asparagine <=> L-Aspartate. ATP + L-Aspartate + L-Glutamine + H2O <=> AMP + Diphosphate + L-Asparagine + L-Glutamate (R00578, EC 6.3.5.4). Catalysed by asparagine synthase (glutamine-hydrolysing): asnB (J0X03_17890).
N-Acetylornithine <=> L-Ornithine. N-Acetylornithine + H2O <=> Acetate + L-Ornithine (R00669, EC 3.5.1.16). Catalysed by acetylornithine deacetylase: argE (J0X03_00455).
Ethanol <=> Acetaldehyde. Ethanol + NAD+ <=> Acetaldehyde + NADH + H+ (R00754, EC 1.1.1.1). Catalysed by S-(hydroxymethyl)glutathione dehydrogenase / alcohol dehydrogenase: J0X03_16065; acetaldehyde dehydrogenase / alcohol dehydrogenase: adhE (J0X03_10380); alcohol dehydrogenase, propanol-preferring: adhP (J0X03_12040).
5-Phosphoribosylamine <=> 5-Phospho-alpha-D-ribose 1-diphosphate. 5-Phosphoribosylamine + Diphosphate + L-Glutamate <=> L-Glutamine + 5-Phospho-alpha-D-ribose 1-diphosphate + H2O (R01072, EC 2.4.2.14). Catalysed by amidophosphoribosyltransferase: purF (J0X03_06825).
L-Leucine <=> 4-Methyl-2-oxopentanoate. L-Leucine + H2O + NAD+ <=> 4-Methyl-2-oxopentanoate + Ammonia + NADH + H+ (R01088, EC 1.4.1.9). Catalysed by leucine dehydrogenase: J0X03_11740.
L-Leucine <=> 4-Methyl-2-oxopentanoate. L-Leucine + 2-Oxoglutarate <=> 4-Methyl-2-oxopentanoate + L-Glutamate (R01090, EC 2.6.1.42). Catalysed by branched-chain amino acid aminotransferase: J0X03_00600.
Butanoyl-CoA <=> Crotonoyl-CoA. Butanoyl-CoA + NAD+ <=> Crotonoyl-CoA + NADH + H+ (R01171, EC 1.3.1.44). Catalysed by enoyl-[acyl-carrier protein] reductase / trans-2-enoyl-CoA reductase (NAD+): J0X03_14135.
Phenyllactate <=> Phenylpyruvate. Phenyllactate + NAD+ <=> Phenylpyruvate + NADH + H+ (R01370, EC 1.1.1.237). Catalysed by hydroxycarboxylate dehydrogenase B: J0X03_13805.
Phenyllactate <=> Phenylpyruvate. Phenyllactate + NADP+ <=> Phenylpyruvate + NADPH + H+ (R01371, EC 1.1.1.237). Catalysed by hydroxycarboxylate dehydrogenase B: J0X03_13805.
alpha-D-Glucose <=> beta-D-Glucose (R01602, EC 5.1.3.3). Catalysed by aldose 1-epimerase: galM (J0X03_17505).
beta-D-Glucose <=> beta-D-Glucose 6-phosphate. ATP + beta-D-Glucose <=> ADP + beta-D-Glucose 6-phosphate (R01600, EC 2.7.1.2). Catalysed by glucokinase: glk.
Apo-[acyl-carrier protein] <=> Acyl-carrier protein. CoA + Apo-[acyl-carrier protein] <=> Adenosine 3',5'-bisphosphate + Acyl-carrier protein (R01625, EC 2.7.8.7). Catalysed by holo-[acyl-carrier protein] synthase: J0X03_05080; enterobactin synthetase component D / holo-[acyl-carrier protein] synthase: J0X03_07910.
alpha-D-Glucose <=> alpha-D-Glucose 6-phosphate. ATP + alpha-D-Glucose <=> ADP + alpha-D-Glucose 6-phosphate (R01786, EC 2.7.1.2). Catalysed by glucokinase: glk.
(S)-3-Hydroxybutanoyl-CoA <=> Acetoacetyl-CoA. (S)-3-Hydroxybutanoyl-CoA + NAD+ <=> Acetoacetyl-CoA + NADH + H+ (R01975, EC 1.1.1.35). Catalysed by 3-hydroxyacyl-CoA dehydrogenase / enoyl-CoA hydratase / 3-hydroxybutyryl-CoA epimerase: fadJ (J0X03_06615); 3-hydroxyacyl-CoA dehydrogenase / enoyl-CoA hydratase / 3-hydroxybutyryl-CoA epimerase / enoyl-CoA isomerase: fadB (J0X03_22745).
N-Acetylornithine <=> N-Acetyl-L-glutamate 5-semialdehyde. N-Acetylornithine + 2-Oxoglutarate <=> N-Acetyl-L-glutamate 5-semialdehyde + L-Glutamate (R02283, EC 2.6.1.11). Catalysed by acetylornithine/N-succinyldiaminopimelate aminotransferase: J0X03_01395.
Prunasin <=> Mandelonitrile. Prunasin + H2O <=> Mandelonitrile + D-Glucose (R02558, EC 3.2.1.21). Catalysed by beta-glucosidase: bglX.
Prunasin <=> Amygdalin. Prunasin + D-Glucose <=> Amygdalin + H2O (R02985, EC 3.2.1.21). Catalysed by beta-glucosidase: bglX.
(S)-3-Hydroxybutanoyl-CoA <=> Crotonoyl-CoA. (S)-3-Hydroxybutanoyl-CoA <=> Crotonoyl-CoA + H2O (R03026, EC 4.2.1.17). Catalysed by enoyl-CoA hydratase: J0X03_08555; 3-hydroxyacyl-CoA dehydrogenase / enoyl-CoA hydratase / 3-hydroxybutyryl-CoA epimerase: fadJ; 3-hydroxyacyl-CoA dehydrogenase / enoyl-CoA hydratase / 3-hydroxybutyryl-CoA epimerase / enoyl-CoA isomerase: fadB.
(R)-3-(4-Hydroxyphenyl)lactate <=> 3-(4-Hydroxyphenyl)pyruvate. (R)-3-(4-Hydroxyphenyl)lactate + NAD+ <=> 3-(4-Hydroxyphenyl)pyruvate + NADH + H+ (R03337, EC 1.1.1.237). Catalysed by hydroxycarboxylate dehydrogenase B: J0X03_13805.
(R)-3-(4-Hydroxyphenyl)lactate <=> 3-(4-Hydroxyphenyl)pyruvate. (R)-3-(4-Hydroxyphenyl)lactate + NADP+ <=> 3-(4-Hydroxyphenyl)pyruvate + NADPH + H+ (R03339, EC 1.1.1.237). Catalysed by hydroxycarboxylate dehydrogenase B: J0X03_13805.
(S,S)-Butane-2,3-diol <=> (S)-Acetoin. (S,S)-Butane-2,3-diol + NAD+ <=> (S)-Acetoin + NADH + H+ (R03707, EC 1.1.1.76). Catalysed by meso-butanediol dehydrogenase / (S,S)-butanediol dehydrogenase / diacetyl reductase: J0X03_13590.
5-Phosphoribosylamine <=> 5'-Phosphoribosylglycinamide. ATP + 5-Phosphoribosylamine + Glycine <=> ADP + Orthophosphate + 5'-Phosphoribosylglycinamide (R04144, EC 6.3.4.13). Catalysed by phosphoribosylamine---glycine ligase: purD (J0X03_22520).
5'-Phosphoribosylglycinamide <=> 5'-Phosphoribosyl-N-formylglycinamide. 10-Formyltetrahydrofolate + 5'-Phosphoribosylglycinamide <=> Tetrahydrofolate + 5'-Phosphoribosyl-N-formylglycinamide (R04325, EC 2.1.2.2). Catalysed by phosphoribosylglycinamide formyltransferase 1: purN (J0X03_05800).
5'-Phosphoribosyl-N-formylglycinamide <=> 2-(Formamido)-N1-(5'-phosphoribosyl)acetamidine. ATP + 5'-Phosphoribosyl-N-formylglycinamide + L-Glutamine + H2O <=> ADP + Orthophosphate + 2-(Formamido)-N1-(5'-phosphoribosyl)acetamidine + L-Glutamate (R04463, EC 6.3.5.3). Catalysed by phosphoribosylformylglycinamidine synthase: purL (J0X03_05125).
2-(Formamido)-N1-(5'-phosphoribosyl)acetamidine <=> Aminoimidazole ribotide. ATP + 2-(Formamido)-N1-(5'-phosphoribosyl)acetamidine <=> ADP + Orthophosphate + Aminoimidazole ribotide (R04208, EC 6.3.3.1). Catalysed by phosphoribosylformylglycinamidine cyclo-ligase: purM (J0X03_05805).
Aminoimidazole ribotide <=> 5-Carboxyamino-1-(5-phospho-D-ribosyl)imidazole. ATP + Aminoimidazole ribotide + HCO3- <=> ADP + Orthophosphate + 5-Carboxyamino-1-(5-phospho-D-ribosyl)imidazole (R07404, EC 6.3.4.18). Catalysed by 5-(carboxyamino)imidazole ribonucleotide synthase: purK (J0X03_18205).
5-Carboxyamino-1-(5-phospho-D-ribosyl)imidazole <=> 1-(5-Phospho-D-ribosyl)-5-amino-4-imidazolecarboxylate (R07405, EC 5.4.99.18). Catalysed by 5-(carboxyamino)imidazole ribonucleotide mutase: purE (J0X03_18200).
1-(5-Phospho-D-ribosyl)-5-amino-4-imidazolecarboxylate <=> 1-(5'-Phosphoribosyl)-5-amino-4-(N-succinocarboxamide)-imidazole. ATP + 1-(5-Phospho-D-ribosyl)-5-amino-4-imidazolecarboxylate + L-Aspartate <=> ADP + Orthophosphate + 1-(5'-Phosphoribosyl)-5-amino-4-(N-succinocarboxamide)-imidazole (R04591, EC 6.3.2.6). Catalysed by phosphoribosylaminoimidazole-succinocarboxamide synthase: purC (J0X03_05925).
1-(5'-Phosphoribosyl)-5-amino-4-(N-succinocarboxamide)-imidazole <=> 1-(5'-Phosphoribosyl)-5-amino-4-imidazolecarboxamide. 1-(5'-Phosphoribosyl)-5-amino-4-(N-succinocarboxamide)-imidazole <=> Fumarate + 1-(5'-Phosphoribosyl)-5-amino-4-imidazolecarboxamide (R04559, EC 4.3.2.2). Catalysed by adenylosuccinate lyase: purB (J0X03_13760).
1-(5'-Phosphoribosyl)-5-amino-4-imidazolecarboxamide <=> 1-(5'-Phosphoribosyl)-5-formamido-4-imidazolecarboxamide. 10-Formyltetrahydrofolate + 1-(5'-Phosphoribosyl)-5-amino-4-imidazolecarboxamide <=> Tetrahydrofolate + 1-(5'-Phosphoribosyl)-5-formamido-4-imidazolecarboxamide (R04560, EC 2.1.2.3). Catalysed by phosphoribosylaminoimidazolecarboxamide formyltransferase / IMP cyclohydrolase: purH.
5'-Phosphoribosylglycinamide <=> 5'-Phosphoribosyl-N-formylglycinamide. Formate + ATP + 5'-Phosphoribosylglycinamide <=> ADP + Orthophosphate + 5'-Phosphoribosyl-N-formylglycinamide (R06974, EC 6.3.1.21). Catalysed by phosphoribosylglycinamide formyltransferase 2: purT (J0X03_09845).
(2S,3S)-3-Hydroxy-2-methylbutanoyl-CoA <=> 2-Methylacetoacetyl-CoA. (2S,3S)-3-Hydroxy-2-methylbutanoyl-CoA + NAD+ <=> 2-Methylacetoacetyl-CoA + NADH + H+ (R04203, EC 1.1.1.35). Catalysed by 3-hydroxyacyl-CoA dehydrogenase / enoyl-CoA hydratase / 3-hydroxybutyryl-CoA epimerase: fadJ; 3-hydroxyacyl-CoA dehydrogenase / enoyl-CoA hydratase / 3-hydroxybutyryl-CoA epimerase / enoyl-CoA isomerase: fadB.
(2S,3S)-3-Hydroxy-2-methylbutanoyl-CoA <=> 2-Methylbut-2-enoyl-CoA. (2S,3S)-3-Hydroxy-2-methylbutanoyl-CoA <=> 2-Methylbut-2-enoyl-CoA + H2O (R04204, EC 4.2.1.17). Catalysed by enoyl-CoA hydratase: J0X03_08555; 3-hydroxyacyl-CoA dehydrogenase / enoyl-CoA hydratase / 3-hydroxybutyryl-CoA epimerase: fadJ; 3-hydroxyacyl-CoA dehydrogenase / enoyl-CoA hydratase / 3-hydroxybutyryl-CoA epimerase / enoyl-CoA isomerase: fadB.
2-Octaprenyl-6-methoxy-1,4-benzoquinone <=> 2-Octaprenyl-3-methyl-6-methoxy-1,4-benzoquinone. 2-Octaprenyl-6-methoxy-1,4-benzoquinone + S-Adenosyl-L-methionine <=> 2-Octaprenyl-3-methyl-6-methoxy-1,4-benzoquinone + S-Adenosyl-L-homocysteine (R04990). Catalysed by demethylmenaquinone methyltransferase / 2-methoxy-6-polyprenyl-1,4-benzoquinol methylase: ubiE.
2-Octaprenyl-3-methyl-5-hydroxy-6-methoxy-1,4-benzoquinone <=> Ubiquinone-8. 2-Octaprenyl-3-methyl-5-hydroxy-6-methoxy-1,4-benzoquinone + S-Adenosyl-L-methionine <=> Ubiquinone-8 + S-Adenosyl-L-homocysteine (R05614, EC 2.1.1.64). Catalysed by 2-polyprenyl-6-hydroxyphenyl methylase / 3-demethylubiquinone-9 3-methyltransferase: ubiG.
Ethanol <=> Acetaldehyde. Ethanol + Ubiquinone <=> Acetaldehyde + Ubiquinol (R09479, EC 1.1.5.5). Catalysed by alcohol dehydrogenase (quinone), cytochrome c subunit: J0X03_13200.
meso-2,3-Butanediol <=> (R)-Acetoin. meso-2,3-Butanediol + NAD+ <=> (R)-Acetoin + NADH + H+ (R10505, EC 1.1.1.-). Catalysed by meso-butanediol dehydrogenase / (S,S)-butanediol dehydrogenase / diacetyl reductase: J0X03_13590.
Tabtoxinine-beta-lactam <=> N1-Acetyl-tabtoxinine-beta-lactam. Acetyl-CoA + Tabtoxinine-beta-lactam <=> CoA + N1-Acetyl-tabtoxinine-beta-lactam (R10893, EC 2.3.1.-). Catalysed by acetyltransferase: J0X03_22680.
Links Sinigrin and Sinigrin-6-phosphate. Sinigrin + Protein N(pi)-phospho-L-histidine <=> Sinigrin-6-phosphate + Protein histidine (R13791, EC 2.7.1.-). Catalysed by beta-glucoside PTS system EIICBA component: bglF (J0X03_23410).
UDP-glucose <=> D-Glucose 1-phosphate. UTP + D-Glucose 1-phosphate <=> Diphosphate + UDP-glucose (R00289, EC 2.7.7.9). Catalysed by UTP--glucose-1-phosphate uridylyltransferase: galU (J0X03_10355), J0X03_15935, galU (J0X03_15940).
D-Fructose <=> D-Fructose 6-phosphate. ATP + D-Fructose <=> ADP + D-Fructose 6-phosphate (R00760, EC 2.7.1.4). Catalysed by fructokinase: J0X03_03080, mak (J0X03_18980).
Sucrose <=> D-Fructose. Sucrose + H2O <=> D-Fructose + D-Glucose (R00801, EC 3.2.1.20, 3.2.1.26). Catalysed by alpha-glucosidase: J0X03_05370, malZ (J0X03_18905); beta-fructofuranosidase: J0X03_03065, J0X03_13490.
UDP-glucose <=> alpha,alpha'-Trehalose 6-phosphate. UDP-glucose + alpha-D-Glucose 6-phosphate <=> UDP + alpha,alpha'-Trehalose 6-phosphate (R02737, EC 2.4.1.15). Catalysed by trehalose 6-phosphate synthase: J0X03_21310.
Enzyme N6-(dihydrolipoyl)lysine + NAD+ <=> Enzyme N6-(lipoyl)lysine + NADH + H+ (R07618, EC 1.8.1.4). Catalysed by dihydrolipoyl dehydrogenase: J0X03_00485, lpdA.
Sinigrin-6-phosphate + H2O <=> Allyl isothiocyanate + Sulfate + D-Glucose 6-phosphate (R13792, EC 3.2.1.86). Catalysed by 6-phospho-beta-glucosidase: J0X03_11450, J0X03_19915, J0X03_21385, ascB (J0X03_23405).

[Other genes on the map]
glpE (J0X03_01085): thiosulfate sulfurtransferase GlpE [K02439; EC 2.8.1.1]
plsX (J0X03_14425): phosphate acyltransferase PlsX [K03621; EC 2.3.1.274]
J0X03_20645: TauD/TfdA family dioxygenase [K22874; EC 1.14.20.9, 1.14.20.10]
J0X03_20650: isocyanide synthase family protein [K22952; EC 4.1.99.24]
J0X03_21725: SCP2 domain-containing protein [K24843]

Name of this pathway: Biosynthesis of secondary metabolites - Serratia ureilytica
KEGG pathway suri01110

[Modules complete in this genome]
Valine/isoleucine biosynthesis, pyruvate => valine / 2-oxobutanoate => isoleucine (M00019)
Cysteine biosynthesis, serine => cysteine (M00021)
Shikimate pathway, phosphoenolpyruvate + erythrose-4P => chorismate (M00022)
Tryptophan biosynthesis, chorismate => tryptophan (M00023)
Phenylalanine biosynthesis, chorismate => phenylpyruvate => phenylalanine (M00024)
Riboflavin biosynthesis, plants and bacteria, GTP => riboflavin/FMN/FAD (M00125)
C10-C20 isoprenoid biosynthesis, bacteria (M00364)
Histidine biosynthesis, PRPP => histidine (M00026)
Glyoxylate cycle (M00012)
Ubiquinone biosynthesis, prokaryotes, chorismate (+ polyprenyl-PP) => ubiquinol (M00117)
Pantothenate biosynthesis, valine/L-aspartate => pantothenate (M00119)
Threonine biosynthesis, aspartate => homoserine => threonine (M00018)
Heme biosynthesis, plants and bacteria, glutamate => heme (M00121)
C5 isoprenoid biosynthesis, non-mevalonate pathway (M00096)
Leucine biosynthesis, 2-oxoisovalerate => 2-oxoisocaproate (M00432)
Siroheme biosynthesis, glutamyl-tRNA => siroheme (M00846)
dTDP-L-Rha biosynthesis, Glc-1P => dTDP-L-Rha (M00793)
Ubiquinone biosynthesis, O2-independent, prokaryotes, chorismate (+ polyprenyl-PP) => ubiquinol (M00989)
